One subsystem of Achromobacter xylosoxidans GCA_001815425.1 (cristalzucsd/Achromobacter_xylosoxidans), a genome-scale metabolic model of Achromobacter xylosoxidans: 10 reactions and 12 genes.
The model file names no subsystems; reactions are grouped by the subsystem or pathway that their identifiers have in BiGG, VMH, KEGG or MetaCyc, so a group may be only a fragment of its pathway.

1. Acetyl-CoA synthetase, EC 6.2.1.1
   Acetate + ATP + CoA => Acetyl-CoA + Diphosphate + AMP  (cytoplasm)
   Genes: G_OFO70566__46__1 or G_OFO70833__46__1 or G_OFO69769__46__1 or G_OFO68564__46__1

2. Acetaldehyde dehydrogenase (acetylating), EC 1.2.1.10
   NAD+ + CoA + Acetaldehyde <=> H+ + Acetyl-CoA + NADH  (cytoplasm)
   Genes: G_OFO71334__46__1

3. Phosphotransacetylase, EC 2.3.1.8
   Acetyl-CoA + Phosphate <=> Acetyl phosphate + CoA  (cytoplasm)
   Genes: G_OFO70816__46__1 or G_OFO70816__46__1

4. Acetate kinase, EC 2.7.2.15, 2.7.2.1
   Acetate + ATP <=> Acetyl phosphate + ADP  (cytoplasm)
   Genes: G_OFO57961__46__1 or G_OFO57961__46__1

5. Pyruvate synthase
   2 Flavodoxin semi oxidized + Pyruvate + CoA <=> 2 Flavodoxin reduced + H+ + Acetyl-CoA + CO2  (cytoplasm)

6. Alcohol dehydrogenase (ethanol), EC 1.1.1.71, 1.1.1.1
   NAD+ + Ethanol <=> H+ + NADH + Acetaldehyde  (cytoplasm)
   Genes: G_OFO71334__46__1 or G_OFO57888__46__1 or G_OFO73114__46__1

7. D-lactate dehydrogenase, EC 1.1.1.28
   NAD+ + D-Lactate <=> H+ + Pyruvate + NADH  (cytoplasm)
   Genes: G_OFO68569__46__1

8. Pyruvate formate lyase, EC 2.3.1.54
   Pyruvate + CoA => Acetyl-CoA + Formate  (cytoplasm)

9. Formate-hydrogen lyase
   H+ + Formate => Hydrogen + CO2  (cytoplasm)
   Genes: G_OFO70525__46__1 Closed in the default model.

10. Oxaloacetate decarboxylase, EC 4.1.1.3, 1.1.1.38, 1.1.1.40
   H+ + Oxaloacetate => Pyruvate + CO2  (cytoplasm)
   Genes: G_OFO71272__46__1

Genes: G_OFO71334__46__1, G_OFO70566__46__1, G_OFO70833__46__1, G_OFO69769__46__1, G_OFO68564__46__1, G_OFO70816__46__1, G_OFO57961__46__1, G_OFO57888__46__1, G_OFO73114__46__1, G_OFO70525__46__1, G_OFO68569__46__1, G_OFO71272__46__1

Subsystem: Pyruvate metabolism